One subsystem of AGORA2 Streptococcus mutans TCI 268, a genome-scale metabolic model of Streptococcus mutans TCI 268, version 2.01: 128 reactions and 37 genes.

reaction | equation | compartment | EC | gene rule | PMID
14-methyl-hexa-decanoyl-ACP[acyl-carrier-protein] transferase | 14-methyl-hexa-decanoyl-ACP + CoA <-> acyl carrier protein + fa12coa,Anteiso-C17:0 CoA Anteisoheptadecanoyl-CoA | cytosol | 2.3.1.180 | KC3_RS0107600 or KC3_RS0105895 or KC3_RS0105855 or WP_002271043.1 | -
2-methylbutanoyl-CoA[acyl-carrier-protein] transferase | 2-methylbutanoyl-CoA(4-) + acyl carrier protein <-> 2-methylbutanoyl-ACP,2-methylbutyryl-ACP + CoA | cytosol | 2.3.1.180 | WP_002271043.1 or KC3_RS0105895 or KC3_RS0105855 or KC3_RS0107600 | -
12-methyl-tetra-decanoyl-ACP[acyl-carrier-protein] transferase | 12-methyl-tetra-decanoyl-ACP + CoA <-> acyl carrier protein + fa4coa,Anteiso-C15:0 CoA Anteisopentadecanoyl-CoA | cytosol | 2.3.1.180 | WP_002271043.1 or KC3_RS0105855 or KC3_RS0105895 or KC3_RS0107600 | -
2-methylpropionyl-CoA[acyl-carrier-protein] transferase | acyl carrier protein + isobutyryl-CoA(4-) <-> 2-methylpropionyl-ACP,isobutyryl-ACP + CoA | cytosol | 2.3.1.180 | WP_002271043.1 or KC3_RS0105895 or KC3_RS0105855 or KC3_RS0107600 | -
14-methyl-pentadecanoyl-ACP[acyl-carrier-protein] transferase | 14-methyl-pentadecanoyl-ACP + CoA <-> acyl carrier protein + fa6coa,Iso-C16:0 CoA Isohexadecanoyl-CoA | cytosol | 2.3.1.180 | KC3_RS0105895 or KC3_RS0105855 or WP_002271043.1 or KC3_RS0107600 | -
15-methyl-hexa-decanoyl-ACP[acyl-carrier-protein] transferase | 15-methyl-hexa-decanoyl-ACP + CoA <-> acyl carrier protein + fa11coa, Iso-C17:0 CoA Isoheptadecanoyl-CoA | cytosol | 2.3.1.180 | KC3_RS0107600 or KC3_RS0105895 or KC3_RS0105855 or WP_002271043.1 | -
13-methyl-tetra-decanoyl-ACP[acyl-carrier-protein] transferase | 13-methyl-tetra-decanoyl-ACP + CoA <-> acyl carrier protein + fa3coa,Iso-C15:0 CoA Isopentadecanoyl-CoA | cytosol | 2.3.1.180 | WP_002271043.1 or KC3_RS0105895 or KC3_RS0105855 or KC3_RS0107600 | -
12-methyl-tridecanoyl-ACP[acyl-carrier-protein] transferase | 12-methyl-tridecanoyl-ACP + CoA <-> acyl carrier protein + fa1coa,Iso-C14:0 CoA Isotetradecanoyl-CoA | cytosol | 2.3.1.180 | WP_002271043.1 or KC3_RS0105895 or KC3_RS0105855 or KC3_RS0107600 | -
3-methylbutanoyl-CoA[acyl-carrier-protein] transferase | acyl carrier protein + Isovaleryl-CoA <-> 3-methylbutanoyl-ACP,isovaleryl-ACP + CoA | cytosol | 2.3.1.180 | KC3_RS0107600 or WP_002271043.1 or KC3_RS0105895 or KC3_RS0105855 | -
hexadecanoyl-ACP[acyl-carrier-protein] transferase | CoA + Palmitoyl-ACP (n-C16:0ACP) <-> acyl carrier protein + Palmitoyl-CoA (n-C16:0CoA) | cytosol | 2.3.1.180 | KC3_RS0107600 or WP_002271043.1 or KC3_RS0105895 or KC3_RS0105855 | -
stearyl-ACP[acyl-carrier-protein] transferase | CoA + Octadecanoyl-ACP (n-C18:0ACP) <-> acyl carrier protein + Stearoyl-CoA (n-C18:0CoA) | cytosol | 2.3.1.180 | KC3_RS0107600 or KC3_RS0105855 or KC3_RS0105895 or WP_002271043.1 | -
tetradecanoyl-ACP[acyl-carrier-protein] transferase | CoA + Myristoyl-ACP (n-C14:0ACP) <-> acyl carrier protein + Tetradecanoyl-CoA (n-C14:0CoA) | cytosol | 2.3.1.180 | KC3_RS0107600 or WP_002271043.1 or KC3_RS0105895 or KC3_RS0105855 | -
myristoyl-1-acylglycerol-3-phosphate O-acyltransferase | 1-tetradecanoyl-sn-glycerol 3-phosphate + Tetradecanoyl-CoA (n-C14:0CoA) -> CoA + 1,2-ditetradecanoyl-sn-glycerol 3-phosphate | cytosol | 2.3.1.51 | I6L88_RS06015 or KC3_RS0102680 | -
CDP-diacylglycerol synthetase (n-C14:0) | CTP + H+ + 1,2-ditetradecanoyl-sn-glycerol 3-phosphate -> CDP-1,2-ditetradecanoylglycerol + Diphosphate | cytosol | 2.7.7.41 | KC3_RS0107730 or I6L88_RS00795 | -
Phosphatidylglycerol synthase (n-C14:0) | CDP-1,2-ditetradecanoylglycerol + Glycerol 3-phosphate -> CMP + H+ + Phosphatidylglycerophosphate (ditetradecanoyl, n-C14:0) | cytosol | 2.7.8.5 | KC3_RS0109310 or WP_002262451.1 | -
phosphatidylglycerol phosphate phosphatase (n-C14:0) | H2O + Phosphatidylglycerophosphate (ditetradecanoyl, n-C14:0) -> Phosphatidylglycerol (ditetradecanoyl, n-C14:0) + phosphate | cytosol | 3.1.3.27 | KC3_RS0103870 | -
myristoyl-cardiolipin synthase | 2 Phosphatidylglycerol (ditetradecanoyl, n-C14:0) <-> cardiolipin (tetratetradecanoyl, n-C14:0) + Glycerol | cytosol | 2.7.8.- | KC3_RS0104270 | -
palmitoyl-cardiolipin synthase | 2 Phosphatidylglycerol (dihexadecanoyl, n-C16:0) <-> cardiolipin (tetrahexadecanoyl, n-C16:0) + Glycerol | cytosol | 2.7.8.- | KC3_RS0104270 | -
stearoyl-cardiolipin synthase | 2 Phosphatidylglycerol (dioctadecanoyl, n-C18:0) <-> cardiolipin (tetraoctadecanoyl, n-C18:0) + Glycerol | cytosol | 2.7.8.- | KC3_RS0104270 | -
anteisopentadecanoyl-cardiolipin synthase | 2 Phosphatidylglycerol (12-methyl-tetradecanoyl, anteiso-C15) <-> cardiolipin (12-methyl-tetradecanoyl, anteiso-C15) + Glycerol | cytosol | 2.7.8.- | KC3_RS0104270 | -
anteisoheptadecanoyl-cardiolipin synthase | 2 Phosphatidylglycerol (14-methyl-hexadecanoyl, anteiso-C17) <-> cardiolipin (14-methyl-hexadecanoyl, anteiso-C17) + Glycerol | cytosol | 2.7.8.- | KC3_RS0104270 | -
isotetradecanoyl-cardiolipin synthase | 2 Phosphatidylglycerol (12-methyltridecanoyl, iso-C14) <-> cardiolipin (12-methyl-tridecanoyl, iso-C14) + Glycerol | cytosol | 2.7.8.- | KC3_RS0104270 | -
isopentadecanoyl-cardiolipin synthase | 2 Phosphatidylglycerol (13-methyltetradecanoyl, iso-C15) <-> cardiolipin (13-methyl-tetradecanoyl, iso-C15) + Glycerol | cytosol | 2.7.8.- | KC3_RS0104270 | -
isohexadecanoyl-cardiolipin synthase | 2 Phosphatidylglycerol (14-methylpentadecanoyl, iso-C16) <-> cardiolipin (14-methyl-pentadecanoyl, iso-C16) + Glycerol | cytosol | 2.7.8.- | KC3_RS0104270 | -
isoheptadecanoyl-cardiolipin synthase | 2 Phosphatidylglycerol (15-methyl-hexadecanoyl, iso-C17) <-> cardiolipin (15-methyl-hexadecanoyl, iso-C17) + Glycerol | cytosol | 2.7.8.- | KC3_RS0104270 | -
Glycerol dehydrogenase | Glycerol + NAD+ -> glycerone + H+ + NADH | cytosol | 1.1.1.6 | (WP_019320727.1 or I6L88_RS06615 or KC3_RS0105750 or KC3_RS0102085) or (I6L88_RS06615 or WP_019320727.1 or KC3_RS0102085 or KC3_RS0105750) | -
stearoyl-1-acylglycerol-3-phosphate O-acyltransferase | 1-octadecanoyl-sn-glycerol 3-phosphate + Stearoyl-CoA (n-C18:0CoA) -> CoA + 1,2-dioctadecanoyl-sn-glycerol 3-phosphate | cytosol | 2.3.1.51 | I6L88_RS06015 or KC3_RS0102680 | -
CDP-diacylglycerol synthetase (n-C18:0) | CTP + H+ + 1,2-dioctadecanoyl-sn-glycerol 3-phosphate -> CDP-1,2-dioctadecanoylglycerol + Diphosphate | cytosol | 2.7.7.41 | KC3_RS0107730 or I6L88_RS00795 | -
Phosphatidylglycerol synthase (n-C18:0) | CDP-1,2-dioctadecanoylglycerol + Glycerol 3-phosphate -> CMP + H+ + Phosphatidylglycerophosphate (dioctadecanoyl, n-C18:0) | cytosol | 2.7.8.5 | WP_002262451.1 or KC3_RS0109310 | -
phosphatidylglycerol phosphate phosphatase (n-C18:0) | H2O + Phosphatidylglycerophosphate (dioctadecanoyl, n-C18:0) -> Phosphatidylglycerol (dioctadecanoyl, n-C18:0) + phosphate | cytosol | 3.1.3.27 | KC3_RS0103870 | -
Phosphatidylserine syntase (n-C18:0) | CDP-1,2-dioctadecanoylglycerol + L-serine -> CMP + H+ + phosphatidylserine (dioctadecanoyl, n-C18:0) | cytosol | 2.7.8.8 | - | -
Phosphatidylserine decarboxylase (n-C18:0) | H+ + phosphatidylserine (dioctadecanoyl, n-C18:0) -> CO2 + phosphatidylethanolamine (dioctadecanoyl, n-C18:0) | cytosol | 4.1.1.65 | - | -
Phosphatidate phosphatase (n-C18:0) | H2O + 1,2-dioctadecanoyl-sn-glycerol 3-phosphate -> 1,2-Diacyl-sn-glycerol (dioctadecanoyl, n-C18:0) + phosphate | cytosol | 3.1.3.4 | - | -
diacylglycerol kinase (n-C18:0) | 1,2-Diacyl-sn-glycerol (dioctadecanoyl, n-C18:0) + ATP -> ADP + H+ + 1,2-dioctadecanoyl-sn-glycerol 3-phosphate | cytosol | 2.7.1.107 | I6L88_RS02015 or KC3_RS0107025 | -
palmitoyl-1-acylglycerol-3-phosphate O-acyltransferase | 1-hexadecanoyl-sn-glycerol 3-phosphate + Palmitoyl-CoA (n-C16:0CoA) -> CoA + 1,2-dihexadecanoyl-sn-glycerol 3-phosphate | cytosol | 2.3.1.51 | I6L88_RS06015 or KC3_RS0102680 | -
CDP-diacylglycerol synthetase (n-C16:0) | CTP + H+ + 1,2-dihexadecanoyl-sn-glycerol 3-phosphate -> CDP-1,2-dihexadecanoylglycerol + Diphosphate | cytosol | 2.7.7.41 | KC3_RS0107730 or I6L88_RS00795 | -
Phosphatidylglycerol synthase (n-C16:0) | CDP-1,2-dihexadecanoylglycerol + Glycerol 3-phosphate -> CMP + H+ + Phosphatidylglycerophosphate (dihexadecanoyl, n-C16:0) | cytosol | 2.7.8.5 | WP_002262451.1 or KC3_RS0109310 | -
phosphatidylglycerol phosphate phosphatase (n-C16:0) | H2O + Phosphatidylglycerophosphate (dihexadecanoyl, n-C16:0) -> Phosphatidylglycerol (dihexadecanoyl, n-C16:0) + phosphate | cytosol | 3.1.3.27 | KC3_RS0103870 | -
isotetradecanoyl-1-acylglycerol-3-phosphate O-acyltransferase | 1-isotetradecanoyl-sn-glycerol 3-phosphate (12-methyl-tridecanoyl, iso-C14) + fa1coa,Iso-C14:0 CoA Isotetradecanoyl-CoA -> CoA + H+ + 1,2-diisotetradecanoyl-sn-glycerol 3-phosphate (12-methyl-tridecanoyl, iso-C14) | cytosol | 2.3.1.51 | KC3_RS0102680 or I6L88_RS06015 | -
isotetradecanoyl-phosphatidate cytidylyltransferase | CTP + H+ + 1,2-diisotetradecanoyl-sn-glycerol 3-phosphate (12-methyl-tridecanoyl, iso-C14) -> CDP-1,2-diisotetradecanoylglycerol (12-methyl-tridecanoyl, iso-C14) + Diphosphate | cytosol | 2.7.7.41 | KC3_RS0107730 or I6L88_RS00795 | -
isotetradecanoyl-CDPdiacylglycerolsn-glycerol-3-phosphate 3-phosphatidyltransferase | CDP-1,2-diisotetradecanoylglycerol (12-methyl-tridecanoyl, iso-C14) + Glycerol 3-phosphate -> CMP + H+ + Phosphatidylglycerophosphate (12-methyltridecanoyl, iso-C14) | cytosol | 2.7.8.5 | WP_002262451.1 or KC3_RS0109310 | -
isotetradecanoyl-Phosphatidylglycerophosphate phosphohydrolase | H2O + Phosphatidylglycerophosphate (12-methyltridecanoyl, iso-C14) -> Phosphatidylglycerol (12-methyltridecanoyl, iso-C14) + phosphate | cytosol | 3.1.3.27 | KC3_RS0103870 | -
isotetradecanoyl-glycerol-3-phosphate O-acyltransferase | Glycerol 3-phosphate + H+ + fa1coa,Iso-C14:0 CoA Isotetradecanoyl-CoA -> 1-isotetradecanoyl-sn-glycerol 3-phosphate (12-methyl-tridecanoyl, iso-C14) + CoA | cytosol | 2.3.1.15 | plsY or (KC3_RS0100150 and KC3_RS0105300) | -
isopentadecanoyl-1-acylglycerol-3-phosphate O-acyltransferase | 1-isopentadecanoyl-sn-glycerol 3-phosphate (13-methyl-tetradecanoyl, iso-C15) + fa3coa,Iso-C15:0 CoA Isopentadecanoyl-CoA -> CoA + H+ + 1,2-diisopentadecanoyl-sn-glycerol 3-phosphate (13-methyl-tetradecanoyl, iso-C15) | cytosol | 2.3.1.51 | I6L88_RS06015 or KC3_RS0102680 | -
isopentadecanoyl-phosphatidate cytidylyltransferase | CTP + H+ + 1,2-diisopentadecanoyl-sn-glycerol 3-phosphate (13-methyl-tetradecanoyl, iso-C15) -> CDP-1,2-diisopentadecanoylglycerol (13-methyl-tetradecanoyl, iso-C15) + Diphosphate | cytosol | 2.7.7.41 | KC3_RS0107730 or I6L88_RS00795 | -
isopentadecanoyl-CDPdiacylglycerolsn-glycerol-3-phosphate 3-phosphatidyltransferase | CDP-1,2-diisopentadecanoylglycerol (13-methyl-tetradecanoyl, iso-C15) + Glycerol 3-phosphate -> CMP + H+ + Phosphatidylglycerophosphate (13-methyltetradecanoyl, iso-C15) | cytosol | 2.7.8.5 | WP_002262451.1 or KC3_RS0109310 | -
isopentadecanoyl-Phosphatidylglycerophosphate phosphohydrolase | H2O + Phosphatidylglycerophosphate (13-methyltetradecanoyl, iso-C15) -> Phosphatidylglycerol (13-methyltetradecanoyl, iso-C15) + phosphate | cytosol | 3.1.3.27 | KC3_RS0103870 | -
isopentadecanoyl-glycerol-3-phosphate O-acyltransferase | Glycerol 3-phosphate + H+ + fa3coa,Iso-C15:0 CoA Isopentadecanoyl-CoA -> 1-isopentadecanoyl-sn-glycerol 3-phosphate (13-methyl-tetradecanoyl, iso-C15) + CoA | cytosol | 2.3.1.15 | plsY or (KC3_RS0105300 and KC3_RS0100150) | -
isoheptadecanoyl-1-acylglycerol-3-phosphate O-acyltransferase | 1-isoheptadecanoyl-sn-glycerol 3-phosphate (15-methyl-hexadecanoyl, iso-C17) + fa11coa, Iso-C17:0 CoA Isoheptadecanoyl-CoA -> CoA + 1,2-diisoheptadecanoyl-sn-glycerol 3-phosphate (15-methyl-hexadecanoyl, iso-C17) | cytosol | 2.3.1.51 | I6L88_RS06015 or KC3_RS0102680 | -
isoheptadecanoyl-phosphatidate cytidylyltransferase | CTP + H+ + 1,2-diisoheptadecanoyl-sn-glycerol 3-phosphate (15-methyl-hexadecanoyl, iso-C17) -> CDP-1,2-diisoheptadecanoylglycerol (15-methyl-hexadecanoyl, iso-C17) + Diphosphate | cytosol | 2.7.7.41 | I6L88_RS00795 or KC3_RS0107730 | -
isoheptadecanoyl-CDPdiacylglycerolsn-glycerol-3-phosphate 3-phosphatidyltransferase | CDP-1,2-diisoheptadecanoylglycerol (15-methyl-hexadecanoyl, iso-C17) + Glycerol 3-phosphate -> CMP + H+ + Phosphatidylglycerophosphate (15-methyl-hexadecanoyl, iso-C17) | cytosol | 2.7.8.5 | WP_002262451.1 or KC3_RS0109310 | -
isoheptadecanoyl-Phosphatidylglycerophosphate phosphohydrolase | H2O + Phosphatidylglycerophosphate (15-methyl-hexadecanoyl, iso-C17) -> Phosphatidylglycerol (15-methyl-hexadecanoyl, iso-C17) + phosphate | cytosol | 3.1.3.27 | KC3_RS0103870 | -
isoheptadecanoyl-CDPdiacylglycerol-serine O-phosphatidyltransferase | CDP-1,2-diisoheptadecanoylglycerol (15-methyl-hexadecanoyl, iso-C17) + L-serine -> CMP + H+ + Phosphatidylserine (15-methyl-hexadecanoyl, iso-C17) | cytosol | 2.7.8.8 | - | -
isoheptadecanoyl-phosphatidylserine decarboxylase | H+ + Phosphatidylserine (15-methyl-hexadecanoyl, iso-C17) -> CO2 + Phosphatidylethanolamine (15-methyl-hexadecanoyl, iso-C17) | cytosol | 4.1.1.65 | - | -
isoheptadecanoyl-phosphatidic acid phosphatase | H2O + 1,2-diisoheptadecanoyl-sn-glycerol 3-phosphate (15-methyl-hexadecanoyl, iso-C17) -> 1,2-Diisoheptadecanoyl-sn-glycerol + phosphate | cytosol | 3.1.3.4 | - | -
isoheptadecanoyl-Diacylglycerol kinase | 1,2-Diisoheptadecanoyl-sn-glycerol + ATP -> ADP + H+ + 1,2-diisoheptadecanoyl-sn-glycerol 3-phosphate (15-methyl-hexadecanoyl, iso-C17) | cytosol | 2.7.1.107 | KC3_RS0107025 or I6L88_RS02015 | -
isoheptadecanoyl-glycerol-3-phosphate O-acyltransferase | Glycerol 3-phosphate + fa11coa, Iso-C17:0 CoA Isoheptadecanoyl-CoA -> 1-isoheptadecanoyl-sn-glycerol 3-phosphate (15-methyl-hexadecanoyl, iso-C17) + CoA | cytosol | 2.3.1.15 | plsY or (KC3_RS0100150 and KC3_RS0105300) | -
isohexadecanoyl-1-acylglycerol-3-phosphate O-acyltransferase | 1-isohexadecanoyl-sn-glycerol 3-phosphate (14-methyl-pentadecanoyl, iso-C16) + fa6coa,Iso-C16:0 CoA Isohexadecanoyl-CoA -> CoA + H+ + 1,2-diisohexadecanoyl-sn-glycerol 3-phosphate (14-methyl-pentadecanoyl, iso-C16) | cytosol | 2.3.1.51 | I6L88_RS06015 or KC3_RS0102680 | -
isohexadecanoyl-phosphatidate cytidylyltransferase | CTP + H+ + 1,2-diisohexadecanoyl-sn-glycerol 3-phosphate (14-methyl-pentadecanoyl, iso-C16) -> CDP-1,2-diisohexadecanoylglycerol (14-methyl-pentadecanoyl, iso-C16) + Diphosphate | cytosol | 2.7.7.41 | KC3_RS0107730 or I6L88_RS00795 | -
isohexadecanoyl-CDPdiacylglycerolsn-glycerol-3-phosphate 3-phosphatidyltransferase | CDP-1,2-diisohexadecanoylglycerol (14-methyl-pentadecanoyl, iso-C16) + Glycerol 3-phosphate -> CMP + H+ + Phosphatidylglycerophosphate (14-methylpentadecanoyl, iso-C16) | cytosol | 2.7.8.5 | WP_002262451.1 or KC3_RS0109310 | -
isohexadecanoyl-Phosphatidylglycerophosphate phosphohydrolase | H2O + Phosphatidylglycerophosphate (14-methylpentadecanoyl, iso-C16) -> Phosphatidylglycerol (14-methylpentadecanoyl, iso-C16) + phosphate | cytosol | 3.1.3.27 | KC3_RS0103870 | -
isohexadecanoyl-glycerol-3-phosphate O-acyltransferase | Glycerol 3-phosphate + H+ + fa6coa,Iso-C16:0 CoA Isohexadecanoyl-CoA -> 1-isohexadecanoyl-sn-glycerol 3-phosphate (14-methyl-pentadecanoyl, iso-C16) + CoA | cytosol | 2.3.1.15 | plsY or (KC3_RS0105300 and KC3_RS0100150) | -
anteisopentadecanoyl-1-acylglycerol-3-phosphate O-acyltransferase | 1-anteisopentadecanoyl-sn-glycerol 3-phosphate (12-methyl-tetradecanoyl, anteiso-C15) + fa4coa,Anteiso-C15:0 CoA Anteisopentadecanoyl-CoA -> CoA + H+ + 1,2-dianteisopentadecanoyl-sn-glycerol 3-phosphate (12-methyl-tetradecanoyl, anteiso-C15) | cytosol | 2.3.1.51 | KC3_RS0102680 or I6L88_RS06015 | -
anteisopentadecanoyl-phosphatidate cytidylyltransferase | CTP + H+ + 1,2-dianteisopentadecanoyl-sn-glycerol 3-phosphate (12-methyl-tetradecanoyl, anteiso-C15) -> CDP-1,2-dianteisopentadecanoylglycerol (12-methyl-tetradecanoyl, anteiso-C15) + Diphosphate | cytosol | 2.7.7.41 | I6L88_RS00795 or KC3_RS0107730 | -
anteisopentadecanoyl-CDPdiacylglycerolsn-glycerol-3-phosphate 3-phosphatidyltransferase | CDP-1,2-dianteisopentadecanoylglycerol (12-methyl-tetradecanoyl, anteiso-C15) + Glycerol 3-phosphate -> CMP + H+ + Phosphatidylglycerophosphate (12-methyl-tetradecanoyl, anteiso-C15) | cytosol | 2.7.8.5 | WP_002262451.1 or KC3_RS0109310 | -
anteisopentadecanoyl-Phosphatidylglycerophosphate phosphohydrolase | H2O + Phosphatidylglycerophosphate (12-methyl-tetradecanoyl, anteiso-C15) -> Phosphatidylglycerol (12-methyl-tetradecanoyl, anteiso-C15) + phosphate | cytosol | 3.1.3.27 | KC3_RS0103870 | -
anteisopentadecanoyl-glycerol-3-phosphate O-acyltransferase | fa4coa,Anteiso-C15:0 CoA Anteisopentadecanoyl-CoA + Glycerol 3-phosphate + H+ -> 1-anteisopentadecanoyl-sn-glycerol 3-phosphate (12-methyl-tetradecanoyl, anteiso-C15) + CoA | cytosol | 2.3.1.15 | plsY or (KC3_RS0100150 and KC3_RS0105300) | -
anteisoheptadecanoyl-1-acylglycerol-3-phosphate O-acyltransferase | 1-anteisoheptadecanoyl-sn-glycerol 3-phosphate (14-methyl-hexadecanoyl, anteiso-C17) + fa12coa,Anteiso-C17:0 CoA Anteisoheptadecanoyl-CoA -> CoA + 1,2-dianteisoheptadecanoyl-sn-glycerol 3-phosphate (14-methyl-hexadecanoyl, anteiso-C17) | cytosol | 2.3.1.51 | KC3_RS0102680 or I6L88_RS06015 | -
anteisoheptadecanoyl-phosphatidate cytidylyltransferase | CTP + H+ + 1,2-dianteisoheptadecanoyl-sn-glycerol 3-phosphate (14-methyl-hexadecanoyl, anteiso-C17) -> CDP-1,2-dianteisoheptadecanoylglycerol (14-methyl-hexadecanoyl, anteiso-C17) + Diphosphate | cytosol | 2.7.7.41 | KC3_RS0107730 or I6L88_RS00795 | -
anteisoheptadecanoyl-CDPdiacylglycerolsn-glycerol-3-phosphate 3-phosphatidyltransferase | CDP-1,2-dianteisoheptadecanoylglycerol (14-methyl-hexadecanoyl, anteiso-C17) + Glycerol 3-phosphate -> CMP + H+ + Phosphatidylglycerophosphate (14-methyl-hexadecanoyl, anteiso-C17) | cytosol | 2.7.8.5 | WP_002262451.1 or KC3_RS0109310 | -
anteisoheptadecanoyl-Phosphatidylglycerophosphate phosphohydrolase | H2O + Phosphatidylglycerophosphate (14-methyl-hexadecanoyl, anteiso-C17) -> Phosphatidylglycerol (14-methyl-hexadecanoyl, anteiso-C17) + phosphate | cytosol | 3.1.3.27 | KC3_RS0103870 | -
anteisoheptadecanoyl-CDPdiacylglycerol-serine O-phosphatidyltransferase | CDP-1,2-dianteisoheptadecanoylglycerol (14-methyl-hexadecanoyl, anteiso-C17) + L-serine -> CMP + H+ + Phosphatidylserine (14-methyl-hexadecanoyl, anteiso-C17) | cytosol | 2.7.8.8 | - | -
anteisoheptadecanoyl-phosphatidylserine decarboxylase | H+ + Phosphatidylserine (14-methyl-hexadecanoyl, anteiso-C17) -> CO2 + Phosphatidylethanolamine (14-methyl-hexadecanoyl, anteiso-C17) | cytosol | 4.1.1.65 | - | -
anteisoheptadecanoyl-phosphatidic acid phosphatase | H2O + 1,2-dianteisoheptadecanoyl-sn-glycerol 3-phosphate (14-methyl-hexadecanoyl, anteiso-C17) -> 1,2-Dianteisoheptadecanoyl-sn-glycerol + phosphate | cytosol | 3.1.3.4 | - | -
anteisoheptadecanoyl-UDP-glucosyltransferase (monoglucosyl) | 1,2-Dianteisoheptadecanoyl-sn-glycerol + UDPglucose <-> H+ + Monoglucosyl-1,2 dianteisoheptadecanoylglycerol + UDP | cytosol | - | - | -
anteisoheptadecanoyl-UDP-glucosyltransferase (diglucosyl) | Monoglucosyl-1,2 dianteisoheptadecanoylglycerol + UDPglucose <-> Diglucosyl-1,2 dianteisoheptadecanoylglycerol + H+ + UDP | cytosol | - | - | -
anteisoheptadecanoyl-Diacylglycerol kinase | 1,2-Dianteisoheptadecanoyl-sn-glycerol + ATP -> ADP + H+ + 1,2-dianteisoheptadecanoyl-sn-glycerol 3-phosphate (14-methyl-hexadecanoyl, anteiso-C17) | cytosol | 2.7.1.107 | I6L88_RS02015 or KC3_RS0107025 | -
anteisoheptadecanoyl-glycerol-3-phosphate O-acyltransferase | fa12coa,Anteiso-C17:0 CoA Anteisoheptadecanoyl-CoA + Glycerol 3-phosphate -> 1-anteisoheptadecanoyl-sn-glycerol 3-phosphate (14-methyl-hexadecanoyl, anteiso-C17) + CoA | cytosol | 2.3.1.15 | plsY or (KC3_RS0105300 and KC3_RS0100150) | -
apolipoprotein N acyl transferase | Acetyl-CoA + H2O + 2,3,4,5-Tetrahydrodipicolinate <-> N Acetyl L 2 amino 6 oxopimelate + CoA | cytosol | 2.3.1.- | KC3_RS0101260 or WP_002262903.1 | -
diacylglycerol kinase (n-C12:0) | 1,2-Diacyl-sn-glycerol (didodecanoyl, n-C12:0) + ATP -> ADP + H+ + 1,2-didodecanoyl-sn-glycerol 3-phosphate | cytosol | 2.7.1.107 | I6L88_RS02015 or KC3_RS0107025 | -
CDP-diacylglycerol synthetase (n-C12:0) | CTP + H+ + 1,2-didodecanoyl-sn-glycerol 3-phosphate -> CDP-1,2-didodecanoylglycerol + Diphosphate | cytosol | 2.7.7.41 | KC3_RS0107730 or I6L88_RS00795 | -
Phosphatidylglycerol synthase (n-C12:0) | CDP-1,2-didodecanoylglycerol + Glycerol 3-phosphate -> CMP + H+ + Phosphatidylglycerophosphate (didodecanoyl, n-C12:0) | cytosol | 2.7.8.5 | KC3_RS0109310 or WP_002262451.1 | -
phosphatidylglycerol phosphate phosphatase (n-C14:0) | H2O + Phosphatidylglycerophosphate (didodecanoyl, n-C12:0) -> Phosphatidylglycerol (didodecanoyl, n-C12:0) + phosphate | cytosol | 3.1.3.27 | KC3_RS0103870 | -
diacylglycerol kinase (n-C14:0) | 1,2-Diacyl-sn-glycerol (ditetradecanoyl, n-C14:0) + ATP -> ADP + H+ + 1,2-ditetradecanoyl-sn-glycerol 3-phosphate | cytosol | 2.7.1.107 | I6L88_RS02015 or KC3_RS0107025 | -
diacylglycerol kinase (n-C14:1) | 1,2-Diacyl-sn-glycerol (ditetradec-7-enoyl, n-C14:1) + ATP -> ADP + H+ + 1,2-ditetradec-7-enoyl-sn-glycerol 3-phosphate | cytosol | 2.7.1.107 | KC3_RS0107025 or I6L88_RS02015 | -
CDP-diacylglycerol synthetase (n-C14:1) | CTP + H+ + 1,2-ditetradec-7-enoyl-sn-glycerol 3-phosphate -> CDP-1,2-ditetradec-7-enoylglycerol + Diphosphate | cytosol | 2.7.7.41 | I6L88_RS00795 or KC3_RS0107730 | -
Phosphatidylglycerol synthase (n-C14:1) | CDP-1,2-ditetradec-7-enoylglycerol + Glycerol 3-phosphate -> CMP + H+ + Phosphatidylglycerophosphate (ditetradec-7-enoyl, n-C14:1) | cytosol | 2.7.8.5 | WP_002262451.1 or KC3_RS0109310 | -
phosphatidylglycerol phosphate phosphatase (n-C14:1) | H2O + Phosphatidylglycerophosphate (ditetradec-7-enoyl, n-C14:1) -> Phosphatidylglycerol (ditetradec-7-enoyl, n-C14:1) + phosphate | cytosol | 3.1.3.27 | KC3_RS0103870 | -
diacylglycerol kinase (n-C16:0) | 1,2-Diacyl-sn-glycerol (dihexadecanoyl, n-C16:0) + ATP -> ADP + H+ + 1,2-dihexadecanoyl-sn-glycerol 3-phosphate | cytosol | 2.7.1.107 | I6L88_RS02015 or KC3_RS0107025 | -
diacylglycerol kinase (n-C16:1) | 1,2-Diacyl-sn-glycerol (dihexadec-9-enoyl, n-C16:1) + ATP -> ADP + H+ + 1,2-dihexadec-9-enoyl-sn-glycerol 3-phosphate | cytosol | 2.7.1.107 | KC3_RS0107025 or I6L88_RS02015 | -
CDP-diacylglycerol synthetase (n-C16:1) | CTP + H+ + 1,2-dihexadec-9-enoyl-sn-glycerol 3-phosphate -> CDP-1,2-dihexadec-9-enoylglycerol + Diphosphate | cytosol | 2.7.7.41 | KC3_RS0107730 or I6L88_RS00795 | -
Phosphatidylglycerol synthase (n-C16:1) | CDP-1,2-dihexadec-9-enoylglycerol + Glycerol 3-phosphate -> CMP + H+ + Phosphatidylglycerophosphate (dihexadec-9-enoyl, n-C16:1) | cytosol | 2.7.8.5 | WP_002262451.1 or KC3_RS0109310 | -
phosphatidylglycerol phosphate phosphatase (n-C16:1) | H2O + Phosphatidylglycerophosphate (dihexadec-9-enoyl, n-C16:1) -> Phosphatidylglycerol (dihexadec-9-enoyl, n-C16:1) + phosphate | cytosol | 3.1.3.27 | KC3_RS0103870 | -
diacylglycerol kinase (n-C18:1) | 1,2-Diacyl-sn-glycerol (dioctadec-11-enoyl, n-C18:1) + ATP -> ADP + H+ + 1,2-dioctadec-11-enoyl-sn-glycerol 3-phosphate | cytosol | 2.7.1.107 | KC3_RS0107025 or I6L88_RS02015 | -
CDP-diacylglycerol synthetase (n-C18:1) | CTP + H+ + 1,2-dioctadec-11-enoyl-sn-glycerol 3-phosphate -> CDP-1,2-dioctadec-11-enoylglycerol + Diphosphate | cytosol | 2.7.7.41 | KC3_RS0107730 or I6L88_RS00795 | -
Phosphatidylglycerol synthase (n-C18:1) | CDP-1,2-dioctadec-11-enoylglycerol + Glycerol 3-phosphate -> CMP + H+ + Phosphatidylglycerophosphate (dioctadec-11-enoyl, n-C18:1) | cytosol | 2.7.8.5 | WP_002262451.1 or KC3_RS0109310 | -
phosphatidylglycerol phosphate phosphatase (n-C18:1) | H2O + Phosphatidylglycerophosphate (dioctadec-11-enoyl, n-C18:1) -> Phosphatidylglycerol (dioctadec-11-enoyl, n-C18:1) + phosphate | cytosol | 3.1.3.27 | KC3_RS0103870 | -
Ethanolamine-Phosphate Cytidylyltransferase | (2-Aminoethyl)phosphonate + CTP + H+ -> CMP-2-aminoethylphosphonate + Diphosphate | cytosol | 2.7.7.14 | KC3_RS0107795 | -
Glycerophosphodiester Phosphodiesterase (Glycerophosphocholine) | sn-Glycero-3-phosphocholine + H2O -> Choline + Glycerol 3-phosphate + H+ | cytosol | 3.1.4.2, 3.1.4.46 | KC3_RS0106010 or KC3_RS0103120 or WP_002351189.1 | -
Choline dehydrogenase (NADP) | Choline + NADP+ <-> betaine aldehyde + H+ + NADPH | cytosol | - | KC3_RS0108070 or KC3_RS0100605 | -
Choline Kinase | ATP + Choline -> ADP + choline phosphate(1-) + H+ | cytosol | 2.7.1.32 | KC3_RS0100760 or WP_002265109.1 | -
glycerol-3-phosphate acyltransferase (C12:0) | Dodecanoyl-ACP (n-C12:0ACP) + Glycerol 3-phosphate -> 1-acyl-sn-glycerol 3-phosphate(2-) + acyl carrier protein | cytosol | 2.3.1.15 | plsY or (KC3_RS0100150 and KC3_RS0105300) | -
1-tetradecanoyl-sn-glycerol 3-phosphate O-acyltransferase (n-C12:0) | 1-acyl-sn-glycerol 3-phosphate(2-) + Dodecanoyl-ACP (n-C12:0ACP) -> acyl carrier protein + 1,2-didodecanoyl-sn-glycerol 3-phosphate | cytosol | 2.3.1.51 | I6L88_RS06015 or KC3_RS0102680 | -
glycerol-3-phosphate acyltransferase (C14:0) | Glycerol 3-phosphate + Myristoyl-ACP (n-C14:0ACP) -> 1-tetradecanoyl-sn-glycerol 3-phosphate + acyl carrier protein | cytosol | 2.3.1.15 | plsY or (KC3_RS0105300 and KC3_RS0100150) | -
1-tetradecanoyl-sn-glycerol 3-phosphate O-acyltransferase (n-C14:0) | 1-tetradecanoyl-sn-glycerol 3-phosphate + Myristoyl-ACP (n-C14:0ACP) -> acyl carrier protein + 1,2-ditetradecanoyl-sn-glycerol 3-phosphate | cytosol | 2.3.1.51 | I6L88_RS06015 or KC3_RS0102680 | -
glycerol-3-phosphate acyltransferase (C14:1) | Glycerol 3-phosphate + cis-tetradec-7-enoyl-[acyl-carrier protein] (n-C14:1) -> 1-tetradec-7-enoyl-sn-glycerol 3-phosphate + acyl carrier protein | cytosol | 2.3.1.15 | plsY or (KC3_RS0100150 and KC3_RS0105300) | -
1-tetradec-7-enoyl-sn-glycerol 3-phosphate O-acyltransferase (n-C14:1) | 1-tetradec-7-enoyl-sn-glycerol 3-phosphate + cis-tetradec-7-enoyl-[acyl-carrier protein] (n-C14:1) -> acyl carrier protein + 1,2-ditetradec-7-enoyl-sn-glycerol 3-phosphate | cytosol | 2.3.1.51 | I6L88_RS06015 or KC3_RS0102680 | -
glycerol-3-phosphate acyltransferase (C16:0) | Glycerol 3-phosphate + Palmitoyl-ACP (n-C16:0ACP) -> 1-hexadecanoyl-sn-glycerol 3-phosphate + acyl carrier protein | cytosol | 2.3.1.15 | plsY or (KC3_RS0100150 and KC3_RS0105300) | -
1-hexadecanoyl-sn-glycerol 3-phosphate O-acyltransferase (n-C16:0) | 1-hexadecanoyl-sn-glycerol 3-phosphate + Palmitoyl-ACP (n-C16:0ACP) -> acyl carrier protein + 1,2-dihexadecanoyl-sn-glycerol 3-phosphate | cytosol | 2.3.1.51 | I6L88_RS06015 or KC3_RS0102680 | -
glycerol-3-phosphate acyltransferase (C16:1) | Glycerol 3-phosphate + cis-hexadec-9-enoyl-[acyl-carrier protein] (n-C16:1) -> 1-hexadec-9-enoyl-sn-glycerol 3-phosphate + acyl carrier protein | cytosol | 2.3.1.15 | plsY or (KC3_RS0100150 and KC3_RS0105300) | -
1-hexadec-7-enoyl-sn-glycerol 3-phosphate O-acyltransferase (n-C16:1) | 1-hexadec-9-enoyl-sn-glycerol 3-phosphate + cis-hexadec-9-enoyl-[acyl-carrier protein] (n-C16:1) -> acyl carrier protein + 1,2-dihexadec-9-enoyl-sn-glycerol 3-phosphate | cytosol | 2.3.1.51 | KC3_RS0102680 or I6L88_RS06015 | -
glycerol-3-phosphate acyltransferase (C18:0) | Glycerol 3-phosphate + Octadecanoyl-ACP (n-C18:0ACP) -> 1-octadecanoyl-sn-glycerol 3-phosphate + acyl carrier protein | cytosol | 2.3.1.15 | plsY or (KC3_RS0105300 and KC3_RS0100150) | -
1-octadecanoyl-sn-glycerol 3-phosphate O-acyltransferase (n-C18:0) | 1-octadecanoyl-sn-glycerol 3-phosphate + Octadecanoyl-ACP (n-C18:0ACP) -> acyl carrier protein + 1,2-dioctadecanoyl-sn-glycerol 3-phosphate | cytosol | 2.3.1.51 | KC3_RS0102680 or I6L88_RS06015 | -
glycerol-3-phosphate acyltransferase (C18:1) | Glycerol 3-phosphate + cis-octadec-11-enoyl-[acyl-carrier protein] (n-C18:1) -> 1-octadec-11-enoyl-sn-glycerol 3-phosphate + acyl carrier protein | cytosol | 2.3.1.15 | plsY or (KC3_RS0105300 and KC3_RS0100150) | -
1-octadec-7-enoyl-sn-glycerol 3-phosphate O-acyltransferase (n-C18:1) | 1-octadec-11-enoyl-sn-glycerol 3-phosphate + cis-octadec-11-enoyl-[acyl-carrier protein] (n-C18:1) -> acyl carrier protein + 1,2-dioctadec-11-enoyl-sn-glycerol 3-phosphate | cytosol | 2.3.1.51 | I6L88_RS06015 or KC3_RS0102680 | -
glycerol-3-phosphate cytidylyltransferase | CTP + Glycerol 3-phosphate + H+ -> CDPglycerol + Diphosphate | cytosol | 2.7.7.39 | - | -
Glycerol-3-Phosphate Dehydrogenase (NAD) | Glycerol 3-phosphate + NAD+ <-> Dihydroxyacetone phosphate + H+ + NADH | cytosol | 1.1.1.94 | KC3_RS0101290 or KC3_RS0101290 | -
Alkaline Phosphatase | Dihydroxyacetone phosphate + H2O -> glycerone + phosphate | cytosol | 3.1.3.1 | I6L88_RS05345 | -
Acyl-CoA:glycerone-phosphate O-acyltransferase | Acyl coenzyme A + Dihydroxyacetone phosphate <-> 1-acylglycerone 3-phosphate(2-) + CoA + H+ | cytosol | - | WP_019320741.1 or KC3_RS0106370 | -
glycerol-3-phosphate dehydrogenase (NADP) | Glycerol 3-phosphate + NADP+ -> Dihydroxyacetone phosphate + H+ + NADPH | cytosol | 1.1.1.94 | KC3_RS0101290 or KC3_RS0101290 | -
Glycerophosphodiester phosphodiesterase (Glycerophosphoethanolamine) | sn-Glycero-3-phosphoethanolamine + H2O -> Ethanolamine + Glycerol 3-phosphate + H+ | cytosol | 3.1.4.46 | WP_002351189.1 or KC3_RS0106010 or KC3_RS0103120 | -
Glycerophosphodiester phosphodiesterase (Glycerophosphoglycerol) | Glycerophosphoglycerol + H2O -> Glycerol 3-phosphate + Glycerol + H+ | cytosol | 3.1.4.46 | WP_002351189.1 or KC3_RS0103120 or KC3_RS0106010 | -
anteisopentadecanoyl-Diacylglycerol kinase | 1,2-Dianteisopentadecanoyl-sn-glycerol + ATP -> ADP + H+ + 1,2-dianteisopentadecanoyl-sn-glycerol 3-phosphate (12-methyl-tetradecanoyl, anteiso-C15) | cytosol | 2.7.1.107 | KC3_RS0107025 or I6L88_RS02015 | -
isohexadecanoyl-Diacylglycerol kinase | 1,2-Diisohexadecanoyl-sn-glycerol + ATP -> ADP + H+ + 1,2-diisohexadecanoyl-sn-glycerol 3-phosphate (14-methyl-pentadecanoyl, iso-C16) | cytosol | 2.7.1.107 | I6L88_RS02015 or KC3_RS0107025 | -
isopentadecanoyl-Diacylglycerol kinase | 1,2-Diisopentadecanoyl-sn-glycerol + ATP -> ADP + H+ + 1,2-diisopentadecanoyl-sn-glycerol 3-phosphate (13-methyl-tetradecanoyl, iso-C15) | cytosol | 2.7.1.107 | KC3_RS0107025 or I6L88_RS02015 | -
isotetradecanoyl-Diacylglycerol kinase | 1,2-Diisotetradecanoyl-sn-glycerol + ATP -> ADP + H+ + 1,2-diisotetradecanoyl-sn-glycerol 3-phosphate (12-methyl-tridecanoyl, iso-C14) | cytosol | 2.7.1.107 | KC3_RS0107025 or I6L88_RS02015 | -
Phosphoethanolamine Cytidyltransferase | CTP + O-phosphonatoethanaminium(1-) + H+ -> CDP-ethanolamine(1-) + Diphosphate | cytosol | 2.7.7.14 | KC3_RS0107795 | -
Alkyl Acylglycerol Phosphoethanolamine Transferase | 1-alkyl 2-acylglycerol + CDP-ethanolamine(1-) + H+ -> 1-alkyl 2-acylglycerol 3-phosphoethanolamine + CMP + H2O | cytosol | - | WP_002273154.1 or KC3_RS0101905 | -

Subsystem: Glycerophospholipid metabolism